(S)-reticuline biosynthesis I in an organism or community that the file does not name
Subsystem of AOryzifermentans (Anna-cell/mimeco), a genome-scale metabolic model of an organism or community that the file does not name. It holds 8 reactions and 3 genes.

1. L-Tryptophan:2-oxoglutarate aminotransferase (rxn00483_c0), EC 2.6.1.1, 2.6.1.57, 2.6.1.27
   2-Oxoglutarate + L-Tryptophan <-> L-Glutamate + Indolepyruvate  (cytosol)
   Genes: WP_089179365.1 or WP_089179366.1
   KEGG R00684; MetaNetX MNXR104947

2. 5-Hydroxy-L-tryptophan:2-oxoglutarate aminotransferase (rxn01947_c0), EC 2.6.1.1, 2.6.1.57, 2.6.1.27
   2-Oxoglutarate + 5-Hydroxy-L-tryptophan <-> L-Glutamate + 5-Hydroxyindolepyruvate  (cytosol)
   Genes: WP_089179365.1 or WP_089179366.1
   MetaNetX MNXR107675

3. L-Tryptophan decarboxy-lyase (rxn00484_c0), EC 4.1.1.28, 4.1.1.105
   H+ + L-Tryptophan -> CO2 + Tryptamine  (cytosol)
   Genes: WP_089179908.1
   KEGG R00685; MetaNetX MNXR101250

4. L-phenylalanine carboxy-lyase (phenylethylamine-forming) (rxn00497_c0), EC 4.1.1.28, 4.1.1.26, 4.1.1.27
   H+ + L-Phenylalanine -> CO2 + Phenethylamine  (cytosol)
   Genes: WP_089179908.1
   KEGG R00699; MetaNetX MNXR102650

5. L-tyrosine carboxy-lyase (tyramine-forming) (rxn00529_c0), EC 4.1.1.28, 4.1.1.25
   H+ + L-Tyrosine -> CO2 + Tyramine  (cytosol)
   Genes: WP_089179908.1
   KEGG R00736; MetaNetX MNXR104990

6. 3,4-Dihydroxy-L-phenylalanine carboxy-lyase (rxn01499_c0), EC 4.1.1.28, 4.1.1.25
   H+ + L-Dopa -> CO2 + Dopamine  (cytosol)
   Genes: WP_089179908.1
   KEGG R02080; MetaNetX MNXR107302

7. 5-Hydroxy-L-tryptophan decarboxy-lyase (rxn01948_c0), EC 4.1.1.28, 4.1.1.26, 4.1.1.27
   H+ + 5-Hydroxy-L-tryptophan -> CO2 + Serotonin  (cytosol)
   Genes: WP_089179908.1
   MetaNetX MNXR107676

8. 5-Hydroxykynurenamine decarboxy-lyase (rxn03360_c0), EC 4.1.1.28, 4.1.1.26, 4.1.1.27
   H+ + 5-Hydroxykynurenine -> CO2 + 5-Hydroxykynurenamine  (cytosol)
   Genes: WP_089179908.1
   MetaNetX MNXR109210